test_dfba_model (Halo-GEM): aerobic respiration III (alternative oxidase pathway)
Organism: an organism that the file does not name
4 reactions and 3 genes.

1. ubiquinol oxidase;ubiquinol:oxygen oxidoreductase (arm)
   O2 + 2 UQH2 → pmet_RXN-6883  (cytosol)

2. ubiquinol oxidase;ubiquinol:oxygen oxidoreductase (No1), EC 1.10.3.11
   pmet_RXN-6883 + 0.000121977 prot_TD01GL001816 → 2 H2O + 2 UQ  (cytosol)
   Genes: TD01GL001816

3. ubiquinol oxidase;ubiquinol:oxygen oxidoreductase (No2), EC 1.10.3.11
   pmet_RXN-6883 + 0.000780022 prot_TD01GL001704 → 2 H2O + 2 UQ  (cytosol)
   Genes: TD01GL001704

4. ubiquinol oxidase;ubiquinol:oxygen oxidoreductase (No3), EC 1.10.3.11
   pmet_RXN-6883 + 0.00413285 prot_TD01GL001815 → 2 H2O + 2 UQ  (cytosol)
   Genes: TD01GL001815

Genes: TD01GL001816, TD01GL001704, TD01GL001815